One subsystem of 793_or_mb1_mdr_rdr_dp_mb2_lib_bz_fix (JorgeAEP/JorgeEspejel_MasterThesis), a genome-scale metabolic model of an organism or community that the file does not name: 3 reactions and 3 genes.
The model file names no subsystems; reactions are grouped by the subsystem or pathway that their identifiers have in BiGG, VMH, KEGG or MetaCyc, so a group may be only a fragment of its pathway.

- 2-Dehydro-D-gluconate + ATP + 2 H+ => 6-Phospho-2-dehydro-D-gluconate + ADP in the cytosol. Dehydrogluconokinase (EC 2.7.1.13), encoded by COIDJP_02627. Rhea 10788, 10789; KEGG R02658; MetaNetX MNXR94789.
- 6-Phospho-2-dehydro-D-gluconate + NADPH <=> 6-Phospho-D-gluconate + 2 H+ + NADP+ in the cytosol. Phosphogluconate 2 dehydrogenase (EC 1.1.1.43), encoded by COIDJP_02629. Rhea 16817, 16818; KEGG R02034; MetaNetX MNXR102540.
- D-Gluconate [periplasm] + Ubiquinone-8 [cytosol] <=> 2-Dehydro-D-gluconate [periplasm] + Ubiquinol-8 [cytosol]. Gluconate 2 dehydrogenase  periplasm, encoded by COIDJP_01076.

Subsystem: Glycolysis